1033741.6 (emmamglass/ProbioticsAndWomensHealth): Aminobenzoate degradation
Organism: Microvirga massiliensis
16 reactions and 33 genes.
The model file names no subsystems; reactions are grouped by the subsystem or pathway that their identifiers have in BiGG, VMH, KEGG or MetaCyc, so a group may be only a fragment of its pathway.
Gene identifiers with a prefix, such as mtea:DK419_28015, appear to be sequence matches in KEGG and can belong to other species.

1. benzamide hydro-lyase, EC 4.2.1.84
   Cyanobenzene + H2O <=> Benzamide  (cytosol)
   Genes: mtea:DK419_28015 or sme:SMc01424 or pgv:SL003B_0818

2. Acylamide aminohydrolase, EC 3.5.1.4
   Benzamide + H2O => Benzoate + NH3  (cytosol)
   Genes: moc:BB934_29025 or abf:AMK58_22190 or lagg:B0E33_10030 or noh:G5V57_12470 or vei:Veis_0353 or lne:FZC33_08620 or lne:FZC33_21745 or bsym:CIT39_28330 or bof:FQV39_26245 or mvq:MYVA_1393

3. Nitrile aminohydrolase, EC 3.5.5.1
   Cyanobenzene + 2 H2O <=> NH3 + Benzoate  (cytosol)
   Genes: pse:NH8B_1273

4. mandelate racemase, EC 5.1.2.2
   (S)-Mandelate <=> (R)-Mandelate  (cytosol)
   Genes: beba:BWI17_11070

5. 4-nitrophenol,NADH:oxygen oxidoreductase (2-hydroxylating), EC 1.14.13.29
   PNP + NADH + O2 + H+ <=> 4-Nitrocatechol + H2O + NAD  (cytosol)
   Genes: rxy:Rxyl_1858

6. Anthranilate:CoA ligase (AMP-forming), EC 6.2.1.32
   ATP + CoA + Anthranilate => Anthranilyl-CoA + PPi + AMP + H+  (cytosol)
   Genes: mico:GDR74_09815

7. anthranilyl-CoA,NADH:oxygen oxidoreductase (de-aromatizing), EC 1.14.13.40
   2 NADPH + O2 + 2 H+ + Anthranilyl-CoA => 2-Amino-5-oxo-cyclohex-1-enecarboxy-CoA + H2O + 2 NADP  (cytosol)
   Genes: mrm:A7982_12512 or mico:GDR74_09810 or mpo:Mpop_1109

8. anthranilyl-CoA,NADH:oxygen oxidoreductase (de-aromatizing), EC 1.14.13.40
   2 NADH + O2 + 2 H+ + Anthranilyl-CoA => 2-Amino-5-oxo-cyclohex-1-enecarboxy-CoA + H2O + 2 NAD  (cytosol)
   Genes: mrm:A7982_12512 or mico:GDR74_09810 or mpo:Mpop_1109

9. 5-carboxyvanillate 5-carboxy-lyase (vanillate-forming)
   4-Hydroxy-5-methoxy-1,3-benzenedicarboxylate + H+ => CO2 + Vanillate  (cytosol)
   Genes: mwa:E4K62_17365

10. vanillate:oxygen oxidoreductase (demethylating), EC 1.14.13.82
   Vanillate + NADH + O2 + H+ => Formaldehyde + Protocatechuate + H2O + NAD  (cytosol)
   Genes: lab:LA76x_0681 or upv:EJN92_15470 or lew:DAI21_14180 or boi:BLM15_02880 or tak:Tharo_2223

11. vanillin:NAD oxidoreductase, EC 1.2.1.67
   Vanillin + H2O + NAD <=> NADH + 2 H+ + Vanillate  (cytosol)
   Genes: pstg:E8M01_18255 or phr:C6569_00880

12. 3-hydroxy-5-oxohexanoyl-CoA:acetate CoA-transferase, EC 2.8.3.-, 2.8.3.8
   3-Hydroxy-5-oxohexanoate + Acetyl-CoA <=> 3-Hydroxy-5-oxohexanoyl-CoA + Acetate  (cytosol)
   Genes: miv:C4E04_01105 or miv:C4E04_01110

13. Anthranilate,Nadh:Oxygen Oxidoreductase (1,2-Hydroxylating, Deaminating, Decarboxylating), EC 1.14.12.1
   Anthranilate + NADH + O2 + 3 H+ => NAD + CO2 + NH3 + Catechol  (cytosol)
   Genes: azr:CJ010_02320

14. Anthranilate,Nadph:Oxygen Oxidoreductase (1,2-Hydroxylating, Deaminating, Decarboxylating), EC 1.14.12.1
   NADPH + O2 + 3 H+ + Anthranilate => NADP + CO2 + NH3 + Catechol  (cytosol)
   Genes: azr:CJ010_02320

15. Benzoyl phosphate phosphohydrolase, EC 3.6.1.7
   Benzoyl phosphate + H2O => Phosphate + H+ + Benzoate  (cytosol)
   Genes: bic:LMTR13_17370

16. (S)-2-Hydroxy-2-Phenylacetate:Acceptor 2-Oxidoreductase, EC 1.1.99.31
   FMN + (S)-Mandelate <=> FMNH2 + Benzoylformate  (cytosol)
   Genes: bhm:D558_0941